De Novo Triacylglycerol Biosynthesis TG(18:4(6Z,9Z,12Z,15Z)/20:0/20:5(5Z,8Z,11Z,14Z,17Z)) (SMP0067288, PW068298)

Organism: Mus musculus
Category: Metabolic
Propagated by homology from PW026665

Summary:
A triglyceride (TG, triacylglycerol, TAG, or triacylglyceride) is an ester derived from glycerol and three fatty acids. Triglycerides are the main constituents of body fat in humans and other animals, as well as vegetable fat. They are also present in the blood to enable the bidirectional transference of adipose fat and blood glucose from the liver, and are a major component of human skin oils (Wikipedia). De novo biosynthesis of triglycerides is also known as the phosphatidic acid pathway, and it is mainly associated with the liver and adipose tissue. All membrane-localized enzymes are coloured dark green in the image. First, dihydroxyacetone phosphate (or glycerone phosphate) from glycolysis is used by the cytosolic enzyme glycerol-3-phosphate dehydrogenase [NAD(+)] to synthesize sn-glycerol 3-phosphate. Second, the mitochondrial outer membrane enzyme glycerol-3-phosphate acyltransferase esterifies an acyl-group to the sn-1 position of sn-glycerol 3-phosphate to form 1-acyl-sn-glycerol 3-phosphate (lysophosphatidic acid or LPA). The next three steps are localized to the endoplasmic reticulum membrane. The enzyme 1-acyl-sn-glycerol-3-phosphate acyltransferase converts LPA into phosphatidic acid (1,2-diacyl-sn-glycerol 3-phosphate) by esterifying an acyl-group to the sn-2 position of the glycerol backbone. Next, magnesium-dependent phosphatidate phosphatase catalyzes the conversion of phosphatidic acid into diacylglycerol. Last, the enzyme diacylglycerol O-acyltransferase synthesizes triacylglycerol from diacylglycerol and a fatty acyl-CoA.

Proteins:
Diacylglycerol O-acyltransferase 1 (Dgat1, Q9Z2A7); Glycerol-3-phosphate acyltransferase 1, mitochondrial (Gpam, Q61586); Phosphatidate phosphatase LPIN1 (Lpin1, Q91ZP3); 1-acyl-sn-glycerol-3-phosphate acyltransferase beta (Agpat2, Q8K3K7); Glycerol-3-phosphate dehydrogenase [NAD(+)], cytoplasmic (Gpd1, P13707)

Metabolites:
Coenzyme A; DG(18:4(6Z,9Z,12Z,15Z)/20:0/0:0); Dihydroxyacetone phosphate; Eicosanoyl-CoA; Eicosapentaenoyl-CoA; Glycerol 3-phosphate; Hydrogen Ion; LPA(18:4(6Z,9Z,12Z,15Z)/0:0); NAD; NADH; PA(18:4(6Z,9Z,12Z,15Z)/20:0); Phosphate; Stearidonoyl-CoA; TG(18:4(6Z,9Z,12Z,15Z)/20:0/20:5(5Z,8Z,11Z,14Z,17Z)); Water

Steps:
1. NADH + Dihydroxyacetone phosphate + Hydrogen Ion => NAD + Glycerol 3-phosphate; catalyst: Glycerol-3-phosphate dehydrogenase [NAD(+)], cytoplasmic (Gpd1)
2. Glycerol 3-phosphate + Stearidonoyl-CoA => Coenzyme A + LPA(18:4(6Z,9Z,12Z,15Z)/0:0); catalyst: Glycerol-3-phosphate acyltransferase 1, mitochondrial (Gpam)
3. Transport: LPA(18:4(6Z,9Z,12Z,15Z)/0:0) [Mitochondrial Outer Membrane] => LPA(18:4(6Z,9Z,12Z,15Z)/0:0) [Endoplasmic Reticulum Membrane]
4. Eicosanoyl-CoA + LPA(18:4(6Z,9Z,12Z,15Z)/0:0) => Coenzyme A + PA(18:4(6Z,9Z,12Z,15Z)/20:0); catalyst: 1-acyl-sn-glycerol-3-phosphate acyltransferase beta (Agpat2)
5. Water + PA(18:4(6Z,9Z,12Z,15Z)/20:0) => DG(18:4(6Z,9Z,12Z,15Z)/20:0/0:0) + Phosphate; catalyst: Phosphatidate phosphatase LPIN1 (Lpin1)
6. Eicosapentaenoyl-CoA + DG(18:4(6Z,9Z,12Z,15Z)/20:0/0:0) => Coenzyme A + TG(18:4(6Z,9Z,12Z,15Z)/20:0/20:5(5Z,8Z,11Z,14Z,17Z)); catalyst: Diacylglycerol O-acyltransferase 1 (Dgat1)

Linked pathways:
Glycolysis via Dihydroxyacetone phosphate

References:
PMID 8944226